Pyrimidine synthesis in Lactobacillus paracasei subsp tolerans Lpl14
Subsystem of AGORA2 Lactobacillus paracasei subsp tolerans Lpl14, a genome-scale metabolic model of Lactobacillus paracasei subsp tolerans Lpl14, version 2.01. It holds 22 reactions and 18 genes.
Reactions are grouped by the subsystem they have in other AGORA2 strains.

- 2 ATP + L-glutamine + Water + Bicarbonate => 2 ADP + Carbamoyl phosphate + L-glutamate + 2 proton + hydrogenphosphate in the cytoplasm. Carbamoyl-Phosphate Synthase (Glutamine-Hydrolysing) (EC 6.3.5.5), encoded by 1256229.3.1749_1.peg or 1256229.3.1750_4.peg.
- L-aspartate + Carbamoyl phosphate => N-Carbamoyl-L-aspartate + proton + hydrogenphosphate in the cytoplasm. aspartate carbamoyltransferase (EC 2.1.3.2), encoded by 1256229.3.1752_5.peg.
- (S)-dihydroorotate + Water <=> N-Carbamoyl-L-aspartate + proton in the cytoplasm. Dihydroorotase (EC 3.5.2.3), encoded by 1256229.3.1751_6.peg.
- ATP + L-glutamine + Water + UTP => ADP + CTP + L-glutamate + 2 proton + hydrogenphosphate in the cytoplasm. CTP Synthase (Glutamine) (EC 6.3.4.2), encoded by 1256229.3.293_19.peg.
- (S)-dihydroorotate + Fumarate => Orotate + Succinate in the cytoplasm. Fumarate dependent DHORD (EC 1.3.98.1), encoded by 1256229.3.1002_9.peg or 1256229.3.1748_9.peg.
- Orotate + 5-Phospho-alpha-D-ribose 1-diphosphate => Orotidine 5-phosphate + Diphosphate in the cytoplasm. Orotidine-5-phosphate pyrophosphate phosphoribosyltransferase (EC 2.4.2.10), encoded by 1256229.3.1746_13.peg.
- proton + Orotidine 5-phosphate => Carbon dioxide + UMP in the cytoplasm. Orotidine-5-Phosphate Decarboxylase (EC 4.1.1.23), encoded by 1256229.3.1747_14.peg.
- ATP + Uridine => ADP + proton + UMP in the cytoplasm. Uridine Kinase (ATP:Uridine) (EC 2.7.1.213, 2.7.1.48), encoded by LPL14_RS10715 or WP_003575382.1.
- Cytidine + dCTP => CMP + dCDP + proton in the cytoplasm. cytidine kinase (dCTP:Cytidine) (EC 2.7.1.48), encoded by LPL14_RS10715.
- Cytidine + dUTP => CMP + dUDP + proton in the cytoplasm. cytidine kinase (dUTP:Cytidine) (EC 2.7.1.48), encoded by LPL14_RS10715.
- Cytidine + dATP => CMP + dADP + proton in the cytoplasm. cytidine kinase (dATP:Cytidine) (EC 2.7.1.48), encoded by LPL14_RS10715.
- Cytidine + dGTP => CMP + dGDP + proton in the cytoplasm. cytidine kinase (dGTP:Cytidine) (EC 2.7.1.48), encoded by LPL14_RS10715.
- Cytidine + dTTP => CMP + dTDP + proton in the cytoplasm. cytidine kinase (dTTP:Cytidine) (EC 2.7.1.48), encoded by LPL14_RS10715.
- GTP + Uridine => GDP + proton + UMP in the cytoplasm. uridine kinase (GTP:Uridine) (EC 2.7.1.48), encoded by LPL14_RS10715 or WP_003575382.1.
- ITP(3-) + Uridine => proton + IDP(3-) + UMP in the cytoplasm. uridine kinase (ITP:Uridine) (EC 2.7.1.48), encoded by LPL14_RS10715 or WP_003575382.1.
- Uridine + UTP => proton + UDP + UMP in the cytoplasm. uridine kinase (UTP:Uridine) (EC 2.7.1.48), encoded by LPL14_RS10715.
- dCTP + Uridine => dCDP + proton + UMP in the cytoplasm. uridine kinase (dCTP:Uridine) (EC 2.7.1.48), encoded by LPL14_RS10715.
- dUTP + Uridine => dUDP + proton + UMP in the cytoplasm. uridine kinase (dUTP:Uridine) (EC 2.7.1.48), encoded by LPL14_RS10715.
- dATP + Uridine => dADP + proton + UMP in the cytoplasm. uridine kinase (dATP:Uridine) (EC 2.7.1.48), encoded by LPL14_RS10715.
- dGTP + Uridine => dGDP + proton + UMP in the cytoplasm. uridine kinase (dGTP:Uridine) (EC 2.7.1.48), encoded by LPL14_RS10715.
- dTTP + Uridine => dTDP + proton + UMP in the cytoplasm. uridine kinase (dTTP:Uridine) (EC 2.7.1.48), encoded by LPL14_RS10715.
- alpha-D-Ribose 5-phosphate + uracil <=> Water + Pseudouridine 5-phosphate in the cytoplasm. yUMP synthetase (EC 4.2.1.70), encoded by (LPL14_RS03130 and LPL14_RS08110) or ((WP_003587481.1 or LPL14_RS02555) and unknown gene and (LPL14_RS00685 or WP_003569476.1) and unknown genes and WP_003570271.1).

Genes: 1256229.3.1752_5.peg, 1256229.3.1749_1.peg, 1256229.3.1750_4.peg, 1256229.3.293_19.peg, 1256229.3.1002_9.peg, 1256229.3.1748_9.peg, 1256229.3.1751_6.peg, 1256229.3.1747_14.peg, 1256229.3.1746_13.peg, LPL14_RS10715, WP_003575382.1, LPL14_RS03130, LPL14_RS08110, WP_003587481.1, LPL14_RS02555, LPL14_RS00685, WP_003569476.1, WP_003570271.1